Glutathione metabolism in Streptococcus agalactiae LMG 15081
Subsystem of AGORA2 Streptococcus agalactiae LMG 15081, a genome-scale metabolic model of Streptococcus agalactiae LMG 15081, version 2.01. It holds 5 reactions and 7 genes.

- L-cysteinylglycine + H2O => L-cysteine + Glycine in the cytosol. Alanyl Aminopeptidase (Cys-Gly) (EC 3.4.11.1, 3.4.11.2, 3.4.11.23, 3.4.13.-, 3.4.13.18), encoded by (QOR44_RS04050 [WP_000631567.1] or SAG0081_RS117525) or SAG0081_RS111820 or SAG0081_RS115165.
- ATP + L-cysteine + L-glutamate => ADP + gamma-L-Glutamyl-L-cysteine + H+ + phosphate in the cytosol. Gamma-Glutamylcysteine Synthetase (EC 6.3.2.2), encoded by SAG0081_RS111000.
- ATP + gamma-L-Glutamyl-L-cysteine + Glycine => ADP + Reduced glutathione + H+ + phosphate in the cytosol. Glutathione Synthetase (EC 6.3.2.3), encoded by SAG0081_RS111000.
- 2 Reduced glutathione + NADP+ <=> Oxidized glutathione + H+ + NADPH in the cytosol. glutathione disulfide reductase (EC 1.8.1.7), encoded by SAG0081_RS113300.
- N1,N8-Bis(glutathionyl)spermidine + Hydroperoxide <=> H2O + ROH + Trypanothione disulfide in the cytosol. trypanothione:hydroperoxide oxidoreductase, encoded by ahpC [WP_000060538.1].